Propanoate metabolism in Amycolatopsis mediterranei S699
Subsystem of Path2Models BMID000000140876, a genome-scale metabolic model of Amycolatopsis mediterranei S699. It holds 19 reactions and 46 genes.
The model assigns no subsystems; reactions are grouped by the KEGG pathway of their KEGG reaction, so a group may be only a fragment of its pathway. Arrows are two-way because the pipeline did not curate directions.

1. Acetyl-CoA:acetyl-CoA C-acetyltransferase (MNXR341_i), EC 2.3.1.16, 2.3.1.9
   CoA + acetoacetyl-CoA(4-) <-> 2 acetyl-CoA(4-)  (intracellular)
   Genes: RAM_RS07970 [RAM_08015] or RAM_RS12850 [RAM_12960] or RAM_RS12875 [RAM_12985] or RAM_RS17010 [RAM_17205] or RAM_RS19285 [RAM_19540] or RAM_RS34965 [RAM_35680] or RAM_RS36250 [RAM_36985] or RAM_RS39755 [RAM_40565] or RAM_RS40825 [RAM_41655] or RAM_RS46490 [RAM_47360]

2. 3-Oxopropanoate:NAD+ oxidoreductase (decarboxylating, CoA-acetylating) (MNXR3607_i), EC 1.2.1.-, 1.2.1.18, 1.2.1.27
   CoA + 3-oxopropanoate + NAD(+) <-> NADH(2-) + CO(2) + acetyl-CoA(4-)  (intracellular)
   Genes: RAM_RS15345 [RAM_15490] or RAM_RS33360 [RAM_34045]

3. 3-Oxopropanoate:NADP+ oxidoreductase (decarboxylating, CoA-acetylating) (MNXR5704_i), EC 1.2.1.-, 1.2.1.18
   CO(2) + acetyl-CoA(4-) + NADPH <-> CoA + 3-oxopropanoate + NADP(+)  (intracellular)
   Genes: RAM_RS15345 [RAM_15490] or RAM_RS33360 [RAM_34045]

4. beta-alanine:2-oxoglutarate aminotransferase (MNXR32735_i), EC 2.6.1.19, 2.6.1.55
   3-oxopropanoate + L-glutamate <-> beta-alanine zwitterion + 2-oxoglutarate  (intracellular)
   Genes: RAM_RS00965 [RAM_00975] or gabT [RAM_06070] or RAM_RS39675 [RAM_40485]

5. L-Alanine:3-oxopropanoate aminotransferase (MNXR738_i), EC 2.6.1.18
   3-oxopropanoate + L-alanine zwitterion <-> beta-alanine zwitterion + pyruvate  (intracellular)
   Genes: RAM_RS00965 [RAM_00975] or gabT [RAM_06070] or RAM_RS39675 [RAM_40485]

6. 3-oxopropanoate:NADP+ oxidoreductase (CoA-malonylating) (MNXR8994_i), EC 1.2.1.-, 1.2.1.18, 1.2.1.75
   H(+) + malonyl-CoA(5-) + NADPH <-> CoA + 3-oxopropanoate + NADP(+)  (intracellular)
   Genes: RAM_RS15345 [RAM_15490] or RAM_RS33360 [RAM_34045]

7. Acetyl-CoA:carbon-dioxide ligase (ADP-forming) (MNXR358_i), EC 6.4.1.2
   H(+) + malonyl-CoA(5-) + ADP + phosphate <-> acetyl-CoA(4-) + ATP + bicarbonate  (intracellular)
   Genes: RAM_RS03795 [RAM_03800] or RAM_RS04735 [RAM_04760] or RAM_RS39895 [RAM_40715]

8. Propanoyl-CoA:carbon-dioxide ligase (ADP-forming) (MNXR4384_i), EC 6.4.1.3
   H(+) + (S)-methylmalonyl-CoA(5-) + ADP + phosphate <-> ATP + bicarbonate + propionyl-CoA(4-)  (intracellular)
   Genes: RAM_RS04795 [RAM_04820] or RAM_RS14555 [RAM_14680]

9. (S)-Methylmalonate semialdehyde:NAD+ oxidoreductase (CoA-propanoylating) (MNXR3609_i), EC 1.2.1.27
   CoA + NAD(+) + (S)-methylmalonate semialdehyde <-> NADH(2-) + CO(2) + propionyl-CoA(4-)  (intracellular)
   Genes: RAM_RS15345 [RAM_15490] or RAM_RS33360 [RAM_34045]

10. Acetoacetate carboxy-lyase (acetone-forming) (MNXR472_i), EC 4.1.1.4
   H(+) + acetoacetate <-> CO(2) + acetone  (intracellular)
   Genes: RAM_RS32020 [RAM_32650]

11. 3-Oxopropanoate:NAD+ oxidoreductase (decarboxylating, CoA-acetylating) (MNXR15324_i), EC 1.2.1.18
   H(+) + NADH(2-) + (R)-methylmalonyl-CoA(5-) <-> CoA + NAD(+) + (S)-methylmalonate semialdehyde  (intracellular)
   Genes: RAM_RS15345 [RAM_15490] or RAM_RS33360 [RAM_34045]

12. Propionyladenylate:CoA propionyltransferase (MNXR5630_i), EC 6.2.1.1, 6.2.1.17
   H(+) + AMP + propionyl-CoA(4-) <-> CoA + propanoyl-AMP(1-)  (intracellular)
   Genes: RAM_RS41610 [RAM_42440] or RAM_RS25060 [RAM_25435] or RAM_RS26820 [RAM_27210] or acs [RAM_45240]

13. ATP:propanoate adenylyltransferase (MNXR5887_i), EC 2.8.3.1, 6.2.1.1, 6.2.1.17
   H(+) + ATP + propionate <-> diphosphate(3-) + propanoyl-AMP(1-)  (intracellular)
   Genes: RAM_RS41610 [RAM_42440] or RAM_RS25060 [RAM_25435] or RAM_RS26820 [RAM_27210] or acs [RAM_45240]

14. 3-Hydroxypropionyl-CoA hydro-lyase (MNXR4458_i), EC 4.2.1.116, 4.2.1.17
   H2O + acryloyl-CoA(4-) <-> 3-hydroxypropanoyl-CoA(4-)  (intracellular)
   Genes: RAM_RS02760 [RAM_02780] or RAM_RS08145 [RAM_08195] or RAM_RS12510 [RAM_12615] or RAM_RS12890 [RAM_13000] or RAM_RS16985 [RAM_17180] or RAM_RS17030 [RAM_17225] or RAM_RS19385 [RAM_19640] or RAM_RS19420 [RAM_19675] or RAM_RS25065 [RAM_25440] or RAM_RS32015 [RAM_32645] or RAM_RS36090 [RAM_36825] or RAM_RS36245 [RAM_36980] or RAM_RS39750 [RAM_40560]

15. ATP:propanoate phosphotransferase (MNXR4375_i), EC 2.7.2.1, 2.7.2.15
   ATP + propionate <-> propanoyl phosphate + ADP  (intracellular)
   Genes: RAM_RS27470 [RAM_27880] or RAM_RS33055 [RAM_33725]

16. Succinate:CoA ligase (ADP-forming) (MNXR4958_i), EC 6.2.1.4, 6.2.1.5
   ADP + phosphate + succinyl-CoA(5-) <-> CoA + succinate(2-) + ATP  (intracellular)
   Genes: sucC [RAM_04100] or sucD [RAM_04105] or sucD [RAM_23265] or sucC [RAM_23270]

17. Succinate:CoA ligase (GDP-forming) (MNXR55927_i), EC 6.2.1.4
   H(+) + CoA + succinate(2-) + GTP <-> GDP(2-) + phosphate + succinyl-CoA(5-)  (intracellular)
   Genes: sucC [RAM_04100] or sucD [RAM_04105] or sucD [RAM_23265] or sucC [RAM_23270]

18. (R)-Methylmalonyl-CoA CoA-carbonylmutase (MNXR3604_i), EC 5.4.99.2
   succinyl-CoA(5-) <-> (R)-methylmalonyl-CoA(5-)  (intracellular)
   Genes: RAM_RS04630 [RAM_04655] or scpA [RAM_04660] or icmF [RAM_12700]

19. Methylmalonyl-CoA epimerase (MNXR3601_i), EC 5.1.99.1
   (R)-methylmalonyl-CoA(5-) <-> (S)-methylmalonyl-CoA(5-)  (intracellular)
   Genes: mce [RAM_08010]